Fischerella-sp-NIES-3754 (paromita98/RECONSTRUCTION-OF-GENOME-SCALE-METABOLIC-MODEL): ascorbate glutathione cycle
Organism: an organism or community that the file does not name
3 reactions and 2 genes.

1. rxn02280 (rxn02280_c0), EC 1.11.1.11
   2 H+ + 2 Ascorbate radical -> L-Ascorbate + Dehydroascorbate  (cytosol)
   MetaNetX MNXR108008

2. L-Ascorbate:hydrogen-peroxide oxidoreductase (rxn00444_c0), EC 1.11.1.11
   H2O2 + L-Ascorbate -> 2 H2O + Dehydroascorbate  (cytosol)
   MetaNetX MNXR106622

3. Glutathione:dehydroascorbate oxidoreductase (rxn00821_c0), EC 1.8.5.1
   Oxidized glutathione + L-Ascorbate -> 2 GSH + Dehydroascorbate  (cytosol)
   Genes: NZ_AP017305_1_1457930_1458901 or NZ_AP017305_1_82122_83015
   MetaNetX MNXR100442

Genes: NZ_AP017305_1_1457930_1458901, NZ_AP017305_1_82122_83015